One subsystem of SRR9219946.asm1 (Gibbons-Lab/2021_microbiome_course_data), a genome-scale metabolic model of an organism or community that the file does not name: 14 reactions and 2 genes.
The model file names no subsystems; reactions are grouped by the subsystem or pathway that their identifiers have in BiGG, VMH, KEGG or MetaCyc, so a group may be only a fragment of its pathway.

1. 1 Pyrroline 2 carboxylate cyclation
   5-Amino-2-oxopentanoate <=> 1-Pyrroline-2-carboxylate + H2O + H+  (cytosol)
   Genes: none (spontaneous)

2. Aminopeptidase  Ala His
   L alaninylhistidine + H2O => L-Alanine + L-Histidine  (cytosol)
   Genes: k141_117_134 or k141_40_52

3. Aminopeptidase  Ala Leu
   L alaninylleucine + H2O => L-Alanine + L-Leucine  (cytosol)
   Genes: k141_117_134 or k141_40_52

4. Hydrolysis of Leucylleucine in the small intestine for cellular uptake, EC 3.4.13
   H2O + Leucylleucine <=> 2 L-Leucine  (cytosol)
   Genes: k141_117_134 or k141_40_52
   MetaNetX MNXR101050

5. Aminopeptidase  Ala Thr
   L alaninylthreonine + H2O => L-Alanine + L-Threonine  (cytosol)
   Genes: k141_117_134 or k141_40_52

6. Aminopeptidase  Ala Trp
   L alaninyltryptophan + H2O => L-Alanine + L-Tryptophan  (cytosol)
   Genes: k141_117_134 or k141_40_52

7. Aminopeptidase  Gly Gln
   L glycinylglutamine + H2O => L-Glutamine + Glycine  (cytosol)
   Genes: k141_117_134 or k141_40_52

8. Aminopeptidase  Gly Glu
   L glycinylglutamate + H2O => L-Glutamate + Glycine  (cytosol)
   Genes: k141_117_134 or k141_40_52

9. Aminopeptidase  Gly Met
   L Glycinylmethionine + H2O => Glycine + L-Methionine  (cytosol)
   Genes: k141_117_134 or k141_40_52

10. Aminopeptidase  Gly Ser
   L glycinylserine + H2O => Glycine + L-Serine  (cytosol)
   Genes: k141_117_134 or k141_40_52

11. Aminopeptidase  His Gly
   H2O + L histidinylglycine => Glycine + L-Histidine  (cytosol)
   Genes: k141_117_134 or k141_40_52

12. Aminopeptidase  His His
   H2O + L histidinylhistidine => 2 L-Histidine  (cytosol)
   Genes: k141_117_134 or k141_40_52

13. Hydrolysis of glycylycine for uptake
   Glycylglycine + H2O => 2 Glycine  (cytosol)
   Genes: k141_117_134 or k141_40_52
   MetaNetX MNXR100345

14. Hydrolysis of glycylphenylalanine, EC 3.4.11.2
   Glycylphenylalanine + H2O => Glycine + L-Phenylalanine  (cytosol)
   Genes: k141_117_134 or k141_40_52
   MetaNetX MNXR143145

Genes: k141_117_134, k141_40_52

Subsystem: Alternate Carbon and Nitrogen source, Dipeptide Metabolism